blankName (QuantitativeBiology/ai-hackathon-humangem): Histidine metabolism
Organism: Homo sapiens
20 reactions and 56 genes.

- acetylcarnosine + CoA + H+ <-> acetyl-CoA + carnosine in the cytosol. MAR04426 (EC 2.3.1.88), encoded by NAA10 or NAA60 or NAA30 or NAA11 or NAA15 or NAA20. PMID 9916263, 11390029, 1127438.
- acetyl-CoA + S-[2-carboxy-1-(1H-imidazol-4-yl)ethyl]-L-cysteine -> CoA + H+ + N-acetyl-S-[2-carboxy-1-(1H-imidazol-4-yl)ethyl]-L-cysteine in the cytosol. MAR05338 (EC 2.3.1.199), encoded by ELOVL5 or ELOVL1 or ELOVL4 or ELOVL3 or ELOVL7 or ELOVL6 or ELOVL2. PMID 8898873, 11669511.
- H2O + N-acetyl-S-[2-carboxy-1-(1H-imidazol-4-yl)ethyl]-L-cysteine <-> acetate + S-[2-carboxy-1-(1H-imidazol-4-yl)ethyl]-L-cysteine in the cytosol. MAR05339 (EC 3.5.1.-), encoded by SIRT2 or SIRT6 or ACER3 or SIRT1 or SIRT5 or OARD1 or ACY3 or MACROD1 or NAAA or SIRT3 or NTAQ1 or NTAN1 or MACROD2 or SIRT7. PMID 11669511, 8898873.
- 2 H2O + S-[2-carboxy-1-(1H-imidazol-4-yl)ethyl]glutathione <-> glutamate + glycine + S-[2-carboxy-1-(1H-imidazol-4-yl)ethyl]-L-cysteine in the cytosol. MAR05336 (EC 3.5.1.-), encoded by SIRT2 or SIRT6 or ACER3 or SIRT1 or SIRT5 or OARD1 or ACY3 or MACROD1 or NAAA or SIRT3 or NTAQ1 or NTAN1 or MACROD2 or SIRT7.
- 5-formiminotetrahydrofolate + glutamate <-> H+ + N-formimino-L-glutamate + THF in the cytosol. 5-Formiminotetrahydrofolate:L-glutamate N-formiminotransferase (EC 2.1.2.5), encoded by FTCD. PMID 10773664, 13672973, 14697341, 15272307, 7050870, 9677387.
- H2O + S-[2-carboxy-1-(1H-imidazol-4-yl)ethyl]-L-cysteine -> NH4+ + S-[2-carboxy-1-(1H-imidazol-4-yl)ethyl]-3-thiolactate in the cytosol. MAR05340 (EC 3.5.1.-), encoded by SIRT2 or SIRT6 or ACER3 or SIRT1 or SIRT5 or OARD1 or ACY3 or MACROD1 or NAAA or SIRT3 or NTAQ1 or NTAN1 or MACROD2 or SIRT7. PMID 11669511.
- H2O + imidazole-4-acetaldehyde + NAD+ -> 2 H+ + imidazole-4-acetate + NADH in the mitochondria. Imidazole acetaldehyde:NAD+ oxidoreductase (EC 1.2.1.4, 1.2.1.5), encoded by ALDH2 or ALDH1B1 or ALDH7A1.
- 4-aminobutyrate + ATP + histidine -> AMP + H+ + homocarnosine + PPi in the cytosol. Formation of homocarnosine (EC 6.3.2.11), encoded by CARNS1. PMID 448355, 487087.
- H2O + homocarnosine -> 4-aminobutyrate + histidine in the cytosol. Hydrolysis of homocarnosine (EC 3.4.13.18, 3.4.13.20), encoded by CNDP2 or CNDP1. PMID 2334521, 4026801.
- H+ + histidine -> CO2 + histamine in the cytosol. L-histidine carboxy-lyase (histamine-forming) (EC 4.1.1.22, 4.1.1.28), encoded by DDC or HDC. PMID 11513473, 6778871.
- histamine + SAM -> H+ + N-methylhistamine + SAH in the cytosol. S-Adenosyl-L-methionine:histamine N-tele-methyltransferase (EC 2.1.1.8), encoded by HNMT.
- H2O + N-methylhistamine + O2 -> H+ + H2O2 + methylimidazole-acetaldehyde + NH3 in the cytosol. N-methylhistamine:oxygen oxidoreductase (deaminating) (EC 1.4.3.4), encoded by AOC1 or MAOB or AOC3 or AOC2 or MAOA.
- H2O + methylimidazole-acetaldehyde + NAD+ -> 2 H+ + methylimidazoleacetic acid + NADH in the cytosol. 3-Methylimidazole acetaldehyde:NAD+ oxidoreductase (EC 1.2.1.5), encoded by ALDH3B1 or ALDH3A1 or ALDH3B2 or ALDH1A3.
- H2O + histamine + O2 -> H+ + H2O2 + imidazole-4-acetaldehyde + NH3 in the cytosol. 1H-Imidazole-4-ethanamine:oxygen oxidoreductase (deaminating) (copper-containing) (EC 1.4.3.6, 1.4.3.21, 1.4.3.22), encoded by AOC1 or AOC3 or AOC2.
- H2O + imidazole-4-acetaldehyde + NAD+ -> 2 H+ + imidazole-4-acetate + NADH in the cytosol. Imidazole acetaldehyde:NAD+ oxidoreductase (EC 1.2.1.3), encoded by ALDH3A2 or ALDH2 or ALDH1B1 or ALDH9A1 or ALDH7A1.
- histidine -> H+ + NH3 + urocanate in the cytosol. L-histidine ammonia-lyase (urocanate-forming) (EC 4.3.1.3), encoded by HAL. PMID 9432011.
- H2O + urocanate -> 4-imidazolone-5-propanoate in the cytosol. 4,5-Dihydro-4-oxo-5-imidazolepropanoate hydro-lyase (EC 4.2.1.49), encoded by UROC1. PMID 14702039.
- 4-imidazolone-5-propanoate + H2O -> H+ + N-formimino-L-glutamate in the cytosol. 4-imidazolone-5-propanoate amidohydrolase (EC 3.5.2.7), encoded by AMDHD1. PMID 13739526, 13914653.
- GSH + urocanate <-> S-[2-carboxy-1-(1H-imidazol-4-yl)ethyl]glutathione in the cytosol. MAR05337 (EC 2.5.1.-), encoded by COX10 or ARID4B or DHDDS or UBIAD1 or TYW2. PMID 11669511.
- histidine + SAM <-> H+ + SAH + 3-Methylhistidine in the cytosol. Formation of Methyl-Histidine (EC 2.1.1.-), no gene assigned. PMID 21962087.

Genes: CARNS1, CNDP2, CNDP1, NAA10, NAA60, NAA30, NAA11, NAA15, NAA20, DDC, HDC, HNMT, AOC1, MAOB, AOC3, AOC2, MAOA, ALDH3B1, ALDH3A1, ALDH3B2, ALDH1A3, HAL, FTCD, AMDHD1, UROC1, SIRT2, SIRT6, ACER3, SIRT1, SIRT5, OARD1, ACY3, MACROD1, NAAA, SIRT3, NTAQ1, NTAN1, MACROD2, SIRT7, COX10, ARID4B, DHDDS, UBIAD1, TYW2, ELOVL5, ELOVL1, ELOVL4, ELOVL3, ELOVL7, ELOVL6, ELOVL2, ALDH3A2, ALDH2, ALDH1B1, ALDH9A1, ALDH7A1